Nucleotide Metabolism in an organism or community that the file does not name
Subsystem of SRR9220050.asm1 (Gibbons-Lab/2021_microbiome_course_data), a genome-scale metabolic model of an organism or community that the file does not name. It holds 47 reactions and 18 genes.
The model file names no subsystems; reactions are grouped by the subsystem or pathway that their identifiers have in BiGG, VMH, KEGG or MetaCyc, so a group may be only a fragment of its pathway.

1. Adenylate kinase (Inorganic triphosphate), EC 2.7.4.3
   AMP + Inorganic triphosphate <-> ADP + Diphosphate  (cytosol)
   Genes: k141_282_6

2. Adenylate kinase (Inorganic triphosphate)
   AMP + Inorganic triphosphate <-> ADP + Diphosphate  (cytosol)
   Genes: k141_282_6

3. NCAIR synthetase and NCAIR mutase
   5-amino-1-(5-phospho-D-ribosyl)imidazole + ATP + Bicarbonate -> 5-amino-1-(5-phospho-D-ribosyl)imidazole-4-carboxylate + ADP + H+ + Phosphate  (cytosol)
   Genes: k141_125_10 and k141_125_11

4. ATP pyridoxal 5'-phosphotransferase
   ATP + Pyridoxamine -> ADP + Pyridoxamine 5'-phosphate + H+  (cytosol)
   Genes: k141_276_6

5. Carbamate kinase
   ATP + CO2 + Ammonium -> ADP + Carbamoyl phosphate + 2 H+  (cytosol)
   Genes: k141_109_65

6. Aspartate carbamoyltransferase
   L-Aspartate + Carbamoyl phosphate -> N-Carbamoyl-L-aspartate + H+ + Phosphate  (cytosol)
   Genes: k141_258_6

7. DTTP cytidine 5'-phosphotransferase
   Cytidine + DTTP <-> CMP + DTDP + H+  (cytosol)
   Genes: k141_195_25

8. CTP synthase  NH3, EC 6.3.4.2
   ATP + Ammonium + UTP -> ADP + CTP + 2 H+ + Phosphate  (cytosol)
   Genes: k141_293_96

9. Cytidine kinase (ATP)
   ATP + Cytidine -> ADP + CMP + H+  (cytosol)
   Genes: k141_195_25

10. Cytidine kinase (GTP)
   Cytidine + GTP -> CMP + GDP + H+  (cytosol)
   Genes: k141_195_25

11. Cytidylate kinase (dCMP,dGTP)
   Cytidine + DGTP <-> CMP + DGDP + H+  (cytosol)
   Genes: k141_195_25

12. DATP cytidine 5'-phosphotransferase
   Cytidine + DATP -> CMP + DADP + H+  (cytosol)
   Genes: k141_195_25

13. DATP uridine 5'-phosphotransferase
   DATP + Uridine -> DADP + UMP + H+  (cytosol)
   Genes: k141_195_25

14. DCTP cytidine 5'-phosphotransferase
   Cytidine + DCTP -> CMP + DCDP + H+  (cytosol)
   Genes: k141_195_25

15. DGTP uridine 5'-phosphotransferase
   DGTP + Uridine -> DGDP + UMP + H+  (cytosol)
   Genes: k141_195_25

16. Dihydoorotic acid dehydrogenase NAD
   (S)-Dihydroorotate + Nicotinamide adenine dinucleotide -> H+ + Nicotinamide adenine dinucleotide - reduced + Orotate  (cytosol)
   Genes: k141_234_181

17. Deoxyribokinase
   ATP + Deoxyribose -> 2-Deoxy-D-ribose 5-phosphate + ADP + H+  (cytosol)
   Genes: k141_89_6

18. DTTP uridine 5'-phosphotransferase
   DTTP + Uridine -> DTDP + UMP + H+  (cytosol)
   Genes: k141_195_25

19. DUTP cytidine 5'-phosphotransferase
   Cytidine + DUTP -> CMP + DUDP + H+  (cytosol)
   Genes: k141_195_25

20. DUTP diphosphatase
   DUTP + H2O -> DUMP + Diphosphate + H+  (cytosol)
   Genes: k141_284_26

21. 5'-nucleotidase (dUMP)
   DUMP + H2O -> Deoxyuridine + Phosphate  (cytosol)
   Genes: k141_18_46

22. Deoxyuridine phosphorylase
   Deoxyuridine + Phosphate <-> 2-Deoxy-D-ribose 1-phosphate + Uracil  (cytosol)
   Genes: k141_164_28 or k141_164_30

23. Purine-nucleoside phosphorylase (Deoxyadenosine)
   Deoxyadenosine + Phosphate <-> 2-Deoxy-D-ribose 1-phosphate + Adenine  (cytosol)
   Genes: k141_164_28

24. Purine-nucleoside phosphorylase (Deoxyguanosine)
   Deoxyguanosine + Phosphate <-> 2-Deoxy-D-ribose 1-phosphate + Guanine  (cytosol)
   Genes: k141_164_28

25. Purine-nucleoside phosphorylase (Deoxyinosine)
   Deoxyinosine + Phosphate <-> 2-Deoxy-D-ribose 1-phosphate + Hypoxanthine  (cytosol)
   Genes: k141_164_28

26. Purine-nucleoside phosphorylase (Inosine)
   Inosine + Phosphate <-> Hypoxanthine + Alpha-D-Ribose 1-phosphate  (cytosol)
   Genes: k141_164_28

27. Purine-nucleoside phosphorylase (Adenosine)
   Adenosine + Phosphate <-> Adenine + Alpha-D-Ribose 1-phosphate  (cytosol)
   Genes: k141_164_28

28. Purine-nucleoside phosphorylase (Xanthosine)
   Phosphate + Xanthosine <-> Alpha-D-Ribose 1-phosphate + Xanthine  (cytosol)
   Genes: k141_164_28

29. Pyrimidine-nucleoside phosphorylase (cytosine)
   Cytidine + Phosphate <-> Cytosine + Alpha-D-Ribose 1-phosphate  (cytosol)
   Genes: k141_164_30

30. DUTP uridine 5'-phosphotransferase
   DUTP + Uridine -> DUDP + UMP + H+  (cytosol)
   Genes: k141_195_25

31. Glutamyl-tRNA synthetase
   ATP + L-Glutamate + TRNA (Glu) -> AMP + L-Glutamyl-tRNA(Glu) + Diphosphate  (cytosol)
   Genes: k141_17_1

32. 5-Methylcytosine aminohydrolase, EC 3.5.4.1
   5-Methylcytosine + H2O + H+ -> Ammonium + Thymine  (cytosol)
   Genes: k141_166_40

33. Nucleoside triphosphate pyrophosphorylase (ditp)
   DITP(4-) + H2O -> DIMP C10H12N4O7P + Diphosphate + H+  (cytosol)
   Genes: k141_30_19

34. Nucleoside triphosphate pyrophosphorylase (xtp)
   H2O + XTP -> Diphosphate + Xanthosine 5'-phosphate + H+  (cytosol)
   Genes: k141_30_19

35. Nucleoside triphosphate pyrophosphorylase (dgtp)
   DGTP + H2O -> DGMP + Diphosphate + H+  (cytosol)
   Genes: k141_30_19

36. Nucleoside triphosphate pyrophosphorylase (gtp)
   GTP + H2O -> GMP + Diphosphate + H+  (cytosol)
   Genes: k141_30_19

37. Nucleoside triphosphate pyrophosphorylase (utp)
   H2O + UTP -> Diphosphate + UMP + H+  (cytosol)
   Genes: k141_30_19

38. Nucleoside triphosphate pyrophosphorylase (itp)
   H2O + ITP -> IMP + Diphosphate + H+  (cytosol)
   Genes: k141_30_19

39. Purine-nucleoside phosphorylase (Guanosine)
   Guanosine + Phosphate -> Guanine + Alpha-D-Ribose 1-phosphate  (cytosol)
   Genes: k141_164_28

40. Pyrimidine-nucleoside phosphorylase (uracil)
   Phosphate + Uridine -> Alpha-D-Ribose 1-phosphate + Uracil  (cytosol)
   Genes: k141_164_30

41. UTP cytidine 5'-phosphotransferase
   Cytidine + UTP -> CMP + UDP + H+  (cytosol)
   Genes: k141_195_25

42. DCTP uridine 5'-phosphotransferase
   DCTP + Uridine -> DCDP + UMP + H+  (cytosol)
   Genes: k141_195_25

43. UTP uridine 5'-phosphotransferase
   Uridine + UTP -> UDP + UMP + H+  (cytosol)
   Genes: k141_195_25

44. Uridine kinase (ATP:Uridine)
   ATP + Uridine -> ADP + UMP + H+  (cytosol)
   Genes: k141_195_25

45. Uridine kinase (GTP:Uridine)
   GTP + Uridine -> GDP + UMP + H+  (cytosol)
   Genes: k141_195_25

46. Uridine kinase (ITP:Uridine)
   ITP + Uridine -> IDP + UMP + H+  (cytosol)
   Genes: k141_195_25

47. ITP cytidine 5'-phosphotransferase
   Cytidine + ITP -> CMP + IDP + H+  (cytosol)
   Genes: k141_25_2